One subsystem of AGORA2 Campylobacter jejuni subsp jejuni 1336, a genome-scale metabolic model of Campylobacter jejuni subsp jejuni 1336, version 2.01: 11 reactions and 14 genes.

1. 3-deoxy-D-arabino-heptulosonate 7-phosphate synthetase, EC 4.1.2.15
   D-Erythrose 4-phosphate + H2O + Phosphoenolpyruvate -> 2-Dehydro-3-deoxy-D-arabino-heptonate 7-phosphate + phosphate  (cytosol)
   Genes: C1336_RS04765 and unknown genes

2. 3-dehydroquinate synthase, EC 4.2.3.4
   2-Dehydro-3-deoxy-D-arabino-heptonate 7-phosphate -> 3-Dehydroquinate + phosphate  (cytosol)
   Genes: C1336_RS03030 or WP_002861744.1

3. 3-dehydroquinate dehydratase, irreversible, EC 4.2.1.10
   3-Dehydroquinate -> 3-Dehydroshikimate + H2O  (cytosol)
   Genes: C1336_RS07685 or WP_002860905.1

4. shikimate dehydrogenase, EC 1.1.1.25
   3-Dehydroshikimate + H+ + NADPH <-> NADP+ + Shikimate  (cytosol)
   Genes: C1336_RS06180 or WP_002861156.1

5. shikimate kinase, EC 2.7.1.71
   ATP + Shikimate -> ADP + H+ + Shikimate 5-phosphate  (cytosol)
   Genes: 683082.3.1563_1.peg

6. 3-phosphoshikimate 1-carboxyvinyltransferase, EC 2.5.1.19
   Phosphoenolpyruvate + Shikimate 5-phosphate <-> 5-O-(1-Carboxyvinyl)-3-phosphoshikimate + phosphate  (cytosol)
   Genes: 683082.3.476_6.peg

7. chorismate synthase, EC 4.2.3.5
   5-O-(1-Carboxyvinyl)-3-phosphoshikimate -> chorismate + phosphate  (cytosol)
   Genes: 683082.3.1294_9.peg

8. chorismate mutase, EC 5.4.99.5
   chorismate -> Prephenate  (cytosol)
   Genes: 683082.3.1491_10_13.peg

9. L-arogenate:2-oxoglutarate aminotransferase, EC 2.6.1.57
   L-Arogenate + Oxaloacetate <-> L-aspartate + Prephenate  (cytosol)
   Genes: 683082.3.1347_21.peg or 683082.3.1492_17_20.peg or 683082.3.1492_17_20.peg or 683082.3.181_21.peg

10. prephenate dehydratase, EC 4.2.1.51
   H+ + Prephenate -> CO2 + H2O + keto-phenylpyruvate  (cytosol)
   Genes: 683082.3.1491_10_13.peg

11. Phenylalanine Transaminase, EC 2.6.1.1, 2.6.1.42, 2.6.1.5, 2.6.1.57, 2.6.1.58, 2.6.1.9
   2-Oxoglutarate + L-phenylalanine <-> L-glutamate + keto-phenylpyruvate  (cytosol)
   Genes: 683082.3.1347_21.peg or 683082.3.1492_17_20.peg or 683082.3.1492_17_20.peg or 683082.3.181_21.peg

Genes: 683082.3.1491_10_13.peg, 683082.3.1294_9.peg, C1336_RS04765, C1336_RS03030, WP_002861744.1, C1336_RS07685, WP_002860905.1, 683082.3.1347_21.peg, 683082.3.1492_17_20.peg, 683082.3.181_21.peg, 683082.3.476_6.peg, C1336_RS06180, WP_002861156.1, 683082.3.1563_1.peg

Subsystem: Phenylalanine metabolism